Aromatic Compound degradation in an organism or community that the file does not name
Subsystem of NP_bin_11_pep (JianfengLiu1/Biohydrogen_GEMs_iMeta), a genome-scale metabolic model of an organism or community that the file does not name. It holds 8 reactions.
The model file names no subsystems; reactions are grouped by the subsystem or pathway that their identifiers have in BiGG, VMH, KEGG or MetaCyc, so a group may be only a fragment of its pathway.

- ATP + Benzoate + CoA + 4 H+ -> AMP + Benzoyl-CoA + Diphosphate in the cytosol. Benzoate CoA ligase (EC 6.2.1.25), no gene assigned.
- CoA + 4 H+ + O-Succinylbenzoyl-CoA <-> Benzoyl-CoA + Succinyl-CoA in the cytosol. Benzoylsuccinyl-CoA thiolase, no gene assigned.
- Benzoyl-CoA [cytosol] + Ferredoxin (reduced form 4:2) [cytosol] + 6 H+ [periplasm] <-> Cyclohexa-1,5-dienecarbonyl-CoA [cytosol] + Ferredoxin (oxidized form 4:2) [cytosol] + 4 H+ [cytosol]. BenzoylCoA reductase (Ech associated, periplasm) 6 protons, no gene assigned.
- Cyclohexa-1,5-dienecarbonyl-CoA + H2O <-> 6-Hydroxycyclohex-1-ene-1-carboxyl-CoA in the cytosol. Cyclohexa-1,5-dienecarbonyl-CoA hydro-lyase (EC 4.2.1.100), no gene assigned.
- 6-Hydroxycyclohex-1-ene-1-carboxyl-CoA + NAD+ <-> 6-oxocyclohex-1-ene-1-carboxyl-CoA + 5 H+ + NADH in the cytosol. 6-hydroxycyclohex-1-ene-1-carbonyl CoA dehydrogenase (EC 1.1.1.368), no gene assigned.
- 3-Hydroxypimelyl-CoA -> 6-oxocyclohex-1-ene-1-carboxyl-CoA + 2 H2O + 4 H+ in the cytosol. 6-oxo-cyclohex-1-ene-carbonyl-CoA hydrolase (EC 3.7.1.21), no gene assigned.
- 3-Hydroxypimelyl-CoA + NAD+ <-> 3-Oxopimeloyl-CoA + H+ + NADH in the cytosol. 3-hydroxypimeloyl-CoA dehydrogenase (EC 1.1.1.259, 1.1.1.35), no gene assigned.
- 3-Oxopimeloyl-CoA + CoA <-> Glutaryl-CoA mitochondria + Acetyl-CoA + 5 H+ in the cytosol. Oxopimelylcoa:glutarylcoa acyltransferase (EC 2.3.1, 2.3.1.16), no gene assigned.